Transport in Gardnerella vaginalis
Subsystem of 2702.442 (emmamglass/bacterialvaginosis_interactions), a genome-scale metabolic model of Gardnerella vaginalis. It holds 63 reactions.
The model file names no subsystems; reactions are grouped by the subsystem or pathway that their identifiers have in BiGG, VMH, KEGG or MetaCyc, so a group may be only a fragment of its pathway.

1. Dipeptide transport (ala-his)
   L-ala-L-his [extracellular] <-> L-ala-L-his [cytosol]

2. Dipeptide transport (met-ala)
   L-met-L-ala [extracellular] <-> L-met-L-ala [cytosol]

3. LalaDgluMdapDala (pentapeptide) transport via diffusion (extracellular to periplasm)
   L-alanine-D-glutamate-meso-2,6-diaminoheptanedioate-D-alanine [extracellular] <-> L-alanine-D-glutamate-meso-2,6-diaminoheptanedioate-D-alanine [cytosol]

4. sulfite transport via diffusion (extracellular to periplasm)
   Sulfite [extracellular] <-> Sulfite [cytosol]

5. magnesium transport in/out via permease (no H+), EC 1.A.35.-.-
   Mg [extracellular] <-> Mg [cytosol]

6. glycerophoglycerol transport via diffusion (extracellular to periplasm)
   Glycerophosphoglycerol [extracellular] <-> Glycerophosphoglycerol [cytosol]

7. Light_rxn_1
   2 NADPH [cytosol] + O2 [cytosol] + 14 H+ [cytosol] -> 2 H2O [extracellular] + 12 H+ [extracellular] + 2 NADP [cytosol]

8. Intracellular_FADH2_transport
   FADH2 [extracellular] <-> FADH2 [cytosol]

9. manganese transport in via permease (no H+)
   Mn2+ [extracellular] <-> Mn2+ [cytosol]

10. Potassium uptake, EC 1.A.1.-.-
   K+ [extracellular] <-> K+ [cytosol]

11. D-alanyl-D-alanine (DalaDala) transport via diffusion (extracellular to periplasm)
   Ala-Ala [extracellular] <-> Ala-Ala [cytosol]

12. 5-Methyltetrahydrofolate mitochondrial transport via diffusion
   5-Methyltetrahydrofolate [extracellular] <-> 5-Methyltetrahydrofolate [cytosol]

13. Mitochondrial thiamine pyrophosphate carrier 1
   TPP [extracellular] <-> TPP [cytosol]

14. Acyl-[acyl-carrier-protein] transporter, mitochondrial
   Acetyl-ACP [extracellular] <-> Acetyl-ACP [cytosol]

15. fatty acid peroxisomal transport via ABC system
   Tetradecenoyl-CoA [extracellular] + H2O [extracellular] + ATP [cytosol] <-> Tetradecenoyl-CoA [cytosol] + ADP [cytosol] + Phosphate [cytosol] + H+ [cytosol]

16. Fructoselysine transport via proton symport (periplasm)
   fructoselysine [extracellular] + H+ [extracellular] <-> fructoselysine [cytosol] + H+ [cytosol]

17. L-Prolinylglycine transport via diffusion (extracellular to periplasm)
   L-Prolinylglycine [extracellular] <-> L-Prolinylglycine [cytosol]

18. farnesyl diphosphate transport (mitochondrial)
   Farnesyldiphosphate [extracellular] <-> Farnesyldiphosphate [cytosol]

19. Chloride/Proton Antiport
   2 Cl- [extracellular] + H+ [extracellular] <-> H+ [cytosol] + 2 Cl- [cytosol]

20. Dipeptide transport (ala-leu)
   L-ala-L-leu [extracellular] <-> L-ala-L-leu [cytosol]

21. all-trans-Octaprenyl diphosphate
   Farnesylfarnesylgeraniol [extracellular] <-> Farnesylfarnesylgeraniol [cytosol]

22. UDP-N-acetyl-D-glucosamine transport via diffusion (extracellular to periplasm)
   UDP-N-acetylglucosamine [extracellular] <-> UDP-N-acetylglucosamine [cytosol]

23. calcium (Ca+2) transport via diffusion (extracellular to periplasm)
   Ca2+ [extracellular] <-> Ca2+ [cytosol]

24. squalene endoplamic reticular transport
   Supraene [extracellular] <-> Supraene [cytosol]

25. Trans-Rxnavi-26433.Ce.Brachyexp.Cpd0-1133_Cpd0-1133
   Celloheptaose [extracellular] <-> Celloheptaose [cytosol]

26. -
   Malonyl-CoA [extracellular] <-> Malonyl-CoA [cytosol]

27. sphinganine 1-phosphate endoplasmic reticular transport
   Sphinganine 1-phosphate [extracellular] <-> Sphinganine 1-phosphate [cytosol]

28. TRANS-RXN0-480.cp
   Selenocysteine [extracellular] <-> Selenocysteine [cytosol]

29. fatty acid peroxisomal transport
   tetracosanoate [extracellular] <-> tetracosanoate [cytosol]

30. catechol transport via diffusion (extracellular to periplasm)
   Catechol [extracellular] <-> Catechol [cytosol]

31. 3-methyl-2-oxobutanoate transport, diffusion, mitochondrial
   3-Methyl-2-oxobutanoate [extracellular] <-> 3-Methyl-2-oxobutanoate [cytosol]

32. Tetrathionate Reductase
   Tetrathionate [extracellular] + methymenaquinol 7 [extracellular] <-> methylmenaquinone 7 [cytosol] + 2 H2S2O3 [cytosol]

33. Fe (III) Reductase (methylmenaquinone 7: 2H per 2 e-)
   2 fe3 [extracellular] + methymenaquinol 7 [extracellular] <-> 2 Fe2+ [cytosol] + 2 H+ [cytosol] + methylmenaquinone 7 [cytosol]

34. Sulfite Reductase (methylmenaquinone)
   Sulfite [extracellular] + 3 methymenaquinol 7 [extracellular] <-> 3 H2O [cytosol] + H2S [cytosol] + 3 methylmenaquinone 7 [cytosol]

35. Co(III) Reductase: S. oneidensis
   2 Co3+ [extracellular] + methymenaquinol 7 [extracellular] <-> 2 H+ [cytosol] + 2 Co2+ [cytosol] + methylmenaquinone 7 [cytosol]

36. citrate transport in via Co complex
   H+ [extracellular] + Citrate [extracellular] + Co2+ [extracellular] <-> H+ [cytosol] + Citrate [cytosol] + Co2+ [cytosol]

37. Dicarboxylate/tricarboxylate carrier (oaa:cit)
   Oxaloacetate [extracellular] + Citrate [extracellular] <-> Oxaloacetate [cytosol] + Citrate [cytosol]

38. malate/oxaloacetate shuttle
   Oxaloacetate [extracellular] + L-Malate [extracellular] <-> Oxaloacetate [cytosol] + L-Malate [cytosol]

39. Transport of dethiobiotin, mitochondrial
   Dethiobiotin [extracellular] <-> Dethiobiotin [cytosol]

40. 3-Methyl-2-oxopentanoate transport, diffusion, mitochondrial
   3MOP [extracellular] <-> 3MOP [cytosol]

41. Dipeptide transport (ala-gln)
   L-ala-L-gln [extracellular] <-> L-ala-L-gln [cytosol]

42. TRANS-RXN0-479.cp
   Selenite [extracellular] + H2O [extracellular] + ATP [cytosol] <-> ADP [cytosol] + Phosphate [cytosol] + H+ [cytosol] + Selenite [cytosol]

43. Acyl-[acyl-carrier-protein] transporter, mitochondrial
   hexadecanoyl-acp [extracellular] <-> hexadecanoyl-acp [cytosol]

44. dAMP transport via diffusion (extracellular to periplasm)
   dAMP [extracellular] <-> dAMP [cytosol]

45. Quinolinate reversible mitochondrial transport
   Quinolinate [extracellular] <-> Quinolinate [cytosol]

46. Trans-Rxnbwi-115362.Ce.Maizeexp.Asn_Asn
   L-Asparagine [extracellular] <-> L-Asparagine [cytosol]

47. Trans-Rxnbwi-115637.Ce.Maizeexp.Trp_Trp, EC 2.A.3.1.-
   L-Tryptophan [extracellular] + H+ [extracellular] <-> L-Tryptophan [cytosol] + H+ [cytosol]

48. L-Isoleucine Transport In Via Sodium Symport
   L-Isoleucine [extracellular] + Na+ [extracellular] <-> L-Isoleucine [cytosol] + Na+ [cytosol]

49. aspartate-glutamate peroxisomal shuttle
   L-Glutamate [extracellular] + L-Aspartate [extracellular] <-> L-Glutamate [cytosol] + L-Aspartate [cytosol]

50. -
   L-Glutamate [extracellular] + L-Proline [extracellular] <-> L-Glutamate [cytosol] + L-Proline [cytosol]

51. Cotransport of L-alanine and H+
   2 L-Alanine [extracellular] + 2 H+ [extracellular] <-> 2 L-Alanine [cytosol] + 2 H+ [cytosol]

52. Trans-Rxnbwi-115637.Ce.Maizeexp.Thr_Thr
   H+ [extracellular] + L-Threonine [extracellular] <-> H+ [cytosol] + L-Threonine [cytosol]

53. Cotransport of L-phenylalanine and H+
   2 L-Phenylalanine [extracellular] + 2 H+ [extracellular] <-> 2 L-Phenylalanine [cytosol] + 2 H+ [cytosol]

54. ATP phosphohydrolase (polar-amino-acid-importing), EC 3.6.3.21
   H2O [extracellular] + ATP [cytosol] + L-Tyrosine [extracellular] -> ADP [cytosol] + Phosphate [cytosol] + H+ [cytosol] + L-Tyrosine [cytosol]

55. L-Valine Transport In Via Sodium Symport
   L-Valine [extracellular] + Na+ [extracellular] <-> L-Valine [cytosol] + Na+ [cytosol]

56. Cotransport of L-serine and H+
   2 L-Serine [extracellular] + 2 H+ [extracellular] <-> 2 L-Serine [cytosol] + 2 H+ [cytosol]

57. Cotransport of L-glycine and H+
   2 Glycine [extracellular] + 2 H+ [extracellular] <-> 2 Glycine [cytosol] + 2 H+ [cytosol]

58. Cotransport of L-cysteine and H+
   2 H+ [extracellular] + 2 L-Cysteine [extracellular] <-> 2 H+ [cytosol] + 2 L-Cysteine [cytosol]

59. L-Lysine Transport Out Via Proton Antiport Reversible
   L-Lysine [extracellular] + H+ [extracellular] <-> L-Lysine [cytosol] + H+ [cytosol]

60. Cotransport of L-leucine and H+
   2 H+ [extracellular] + 2 L-Leucine [extracellular] <-> 2 H+ [cytosol] + 2 L-Leucine [cytosol]

61. Cotransport of L-methionine and H+
   2 L-Methionine [extracellular] + 2 H+ [extracellular] <-> 2 L-Methionine [cytosol] + 2 H+ [cytosol]

62. Cotransport of L-histidine and H+
   2 H+ [extracellular] + 2 L-Histidine [extracellular] <-> 2 H+ [cytosol] + 2 L-Histidine [cytosol]

63. sodium independent glutamine/arginine exchange
   L-Arginine [extracellular] + L-Glutamine [extracellular] <-> L-Arginine [cytosol] + L-Glutamine [cytosol]